189518.3 (emmamglass/PATHGENN): Citrate cycle (TCA cycle)
Organism: Leptospira interrogans serovar Lai str. 56601
12 reactions and 16 genes.
The model file names no subsystems; reactions are grouped by the subsystem or pathway that their identifiers have in BiGG, VMH, KEGG or MetaCyc, so a group may be only a fragment of its pathway.
Identifiers like lil:LA_1896 are KEGG genes, often of other species, which seem to stand in for this genome's matching genes.

1. Complex_II (rxn30643_c), EC 1.3.5.1
   Succinate + Q <=> Fumarate + QH2  (cytosol)
   Genes: lil:LA_1896 or lil:LA_1897 or caba:SBC2_75270 or lil:LA_1898

2. Fumarate Hydratase (rxn33856_c), EC 4.2.1.2
   L-Malate <=> H2O + Fumarate  (cytosol)
   Genes: lil:LA_0185

3. Succinate Thiokinase (rxn28991_c), EC 6.2.1.5
   ATP + CoA + Succinate <=> ADP + Phosphate + Succinyl-CoA  (cytosol)
   Genes: lil:LA_1102 or lil:LA_1101

4. 2-oxoacid dehydrogenase family protein (rxn31235_c), EC 2.3.1.61
   Dihydrolipoamide-E + Succinyl-CoA <=> S-Succinyldihydrolipoamide-E + CoA  (cytosol)
   Genes: lil:LA_1222

5. 2-oxoglutarate dehydrogenase E1 component, putative / oxoglutarate decarboxylase, putative / alpha-ketoglutaric dehydrogenase, putative (rxn31243_c), EC 1.2.4.2
   Enzyme N6-(lipoyl)lysine + 3-Carboxy-1-hydroxypropyl-ThPP <=> S-Succinyldihydrolipoamide-E + TPP  (cytosol)
   Genes: lil:LA_1224

6. 2-Oxoglutarate Dehydrogenase E1 Component, Putative / Oxoglutarate Decarboxylase, Putative / Alpha-Ketoglutaric Dehydrogenase, Putative (rxn31217_c), EC 1.2.4.2
   2-Oxoglutarate + TPP + H+ => 3-Carboxy-1-hydroxypropyl-ThPP + CO2  (cytosol)
   Genes: lil:LA_1224

7. Malate Dehydrogenase (Nad) (rxn34245_c), EC 1.1.1.299, 1.1.1.37
   NAD + L-Malate <=> NADH + Oxaloacetate + H+  (cytosol)
   Genes: lil:LA_2139

8. Citrate Synthase (rxn34204_c), EC 2.3.3.1, 2.3.3.16, 2.3.3.3
   H2O + Acetyl-CoA + Oxaloacetate => CoA + H+ + Citrate  (cytosol)
   Genes: lil:LA_0790 or lil:LA_0671

9. Aconitate Hydratase (rxn33231_c), EC 4.2.1.3, 4.2.1.4
   Citrate <=> H2O + cis-Aconitate  (cytosol)
   Genes: hyf:DTO96_101282 or lil:LB_327

10. Aconitate Hydratase, Cytoplasmic, Putative / Citrate Hydro-Lyase/Aconitase, Putative (rxn34304_c), EC 4.2.1.3
   cis-Aconitate + H2O <=> Isocitrate  (cytosol)
   Genes: hyf:DTO96_101282 or lil:LB_327

11. Isocitrate:Nadp+ Oxidoreductase (rxn32171_c), EC 1.1.1.42
   NADP + Isocitrate <=> NADPH + H+ + Oxalosuccinate  (cytosol)
   Genes: lil:LA_4171 or lil:LA_4067

12. IDH (ambiguous) (rxn25051_c), EC 1.1.1.42, 4.1.1.-
   Oxalosuccinate + H+ => CO2 + 2-Oxoglutarate  (cytosol)
   Genes: lil:LA_4171 or lil:LA_4067

Genes: hyf:DTO96_101282, lil:LB_327, lil:LA_1896, lil:LA_1897, caba:SBC2_75270, lil:LA_1898, lil:LA_1224, lil:LA_1102, lil:LA_1101, lil:LA_4171, lil:LA_4067, lil:LA_1222, lil:LA_2139, lil:LA_0185, lil:LA_0790, lil:LA_0671